AGORA2 Salmonella enterica subsp enterica serovar Agona str 19 F 03: ROS detoxification
Organism: Salmonella enterica subsp enterica serovar Agona str 19 F 03
3 reactions and 9 genes.

reaction | equation | compartment | EC | gene rule | PMID
Superoxide Dismutase | 2 H+ + 2 superoxide → Hydrogen peroxide + O2 | cytosol | 1.15.1.1 | SA19_RS12735 or (SA19_RS08360 or WP_000007294.1) or SA19_RS08400 or WP_000122632.1 | -
hydrogen peroxide reductase (thioredoxin) | Hydrogen peroxide + Reduced thioredoxin → 2 H2O + Oxidized thioredoxin | cytosol | 1.11.1.7 | SA19_RS24090 | -
Hydrogen-Peroxide:Hydrogen-Peroxide Oxidoreductase Ec:1.11.1.6 | 2 Hydrogen peroxide → 2 H2O + O2 | cytosol | 1.11.1.6 | (SA19_RS18660 or SA19_RS12990 or WP_000019105.1) or (WP_000019105.1 or SA19_RS18660 or SA19_RS12990) | -

Genes: SA19_RS12735, SA19_RS08360, WP_000007294.1, SA19_RS08400, WP_000122632.1, SA19_RS24090, SA19_RS18660, SA19_RS12990, WP_000019105.1